Valine, leucine, and isoleucine metabolism in Solobacterium moorei F0204
Subsystem of AGORA 1.03 Solobacterium moorei F0204, a genome-scale metabolic model of Solobacterium moorei F0204. It holds 5 reactions.

- H2O + L-leucine + NAD+ <=> 4-methyl-2-oxopentanoate + H+ + NADH + Ammonium in the cytosol. L-leucine:NAD+ oxidoreductase(deaminating) (EC 1.4.1.9), encoded by unknown gene.
- 4-methyl-2-oxopentanoate + CoA + NAD+ <=> CO2 + Isovaleryl-CoA + NADH in the cytosol. 2-oxoisovalerate dehydrogenase (acylating; 4-methyl-2-oxopentaoate) (EC 1.2.1, 1.2.1.25), encoded by unknown gene.
- H2O + L-isoleucine + NAD+ <=> 3-methyl-2-oxopentanoate + H+ + NADH + Ammonium in the cytosol. ile-L[c]:nad[c]+ oxidoreductase(deaminating), encoded by unknown gene.
- 3-methyl-2-oxopentanoate + CoA + NAD+ => 2-methylbutanoyl-CoA(4-) + CO2 + NADH in the cytosol. 2-oxoisovalerate dehydrogenase (acylating; 3-methyl-2-oxopentanoate) (EC 1.2.1, 1.2.1.25), encoded by unknown gene.
- 3-methyl-2-oxobutanoate + CoA + NAD+ => CO2 + isobutyryl-CoA(4-) + NADH in the cytosol. 2-oxoisovalerate dehydrogenase (acylating; 3-methyl-2-oxobutanoate) (EC 1.2.1.25), no gene assigned.